NT5051 (franciscozorrilla/melanie_screen_GEMs): Glycerophospholipid metabolism (part 2 of 2)
Organism: an organism or community that the file does not name
201 reactions and 18 genes.
The model file names no subsystems; reactions are grouped by the subsystem or pathway that their identifiers have in BiGG, VMH, KEGG or MetaCyc, so a group may be only a fragment of its pathway.

reaction | equation | compartment | EC | gene rule | PMID
Glycerophosphodiester phosphodiesterase (Glycerophosphoinositol) | Sn-Glycero-3-phospho-1-inositol + H2O -> Glycerol 3-phosphate + H+ + Myo-Inositol | periplasm | 3.1.4.44 | - | -
Lysophospholipase L2 (2-acylglycerophosphotidate, n-C12:0) | 2-dodecanoyl-sn-glycerol 3-phosphate + H2O -> Dodecanoate (n-C12:0) + Glycerol 3-phosphate + 2 H+ | cytosol | 3.1.1.5 | - | -
Lysophospholipase L2 (2-acylglycerophosphotidate, n-C16:1) | 2-hexadec-9-enoyl-sn-glycerol 3-phosphate + H2O -> Glycerol 3-phosphate + 2 H+ + Hexadecenoate (n-C16:1) | cytosol | - | - | -
Lysophospholipase L2 (2-acylglycerophosphoethanolamine, n-C12:0) | 2-Acyl-sn-glycero-3-phosphoethanolamine (n-C12:0) + H2O -> Dodecanoate (n-C12:0) + Sn-Glycero-3-phosphoethanolamine + H+ | cytosol | - | - | -
Glycerophosphodiester phosphodiesterase (Glycerophosphoethanolamine) | Sn-Glycero-3-phosphoethanolamine + H2O -> Ethanolamine + Glycerol 3-phosphate + H+ | cytosol | 3.1.4.46 | NZ_JAHOKL010000001_1_1 or NZ_JAHOKL010000004_1_281 or NZ_JAHOKL010000011_1_1 or NZ_JAHOKL010000011_1_4 or NZ_JAHOKL010000011_1_5 or NZ_JAHOKL010000011_1_7 or NZ_JAHOKL010000016_1_19 | -
Lysophospholipase L2 (2-acylglycerophosphoethanolamine, n-C14:0) | 2-Acyl-sn-glycero-3-phosphoethanolamine (n-C14:0) + H2O -> Sn-Glycero-3-phosphoethanolamine + H+ + Tetradecanoate (n-C14:0) | cytosol | - | - | -
Lysophospholipase L2 (2-acylglycerophosphoethanolamine, n-C14:1) | 2-Acyl-sn-glycero-3-phosphoethanolamine (n-C14:1) + H2O -> Sn-Glycero-3-phosphoethanolamine + H+ + Tetradecenoate (n-C14:1) | cytosol | - | - | -
Lysophospholipase L2 (2-acylglycerophosphoethanolamine, n-C16:0) | 2-Acyl-sn-glycero-3-phosphoethanolamine (n-C16:0) + H2O -> Sn-Glycero-3-phosphoethanolamine + H+ + Hexadecanoate (n-C16:0) | cytosol | 3.1.1.5 | - | -
Lysophospholipase L2 (2-acylglycerophosphoethanolamine, n-C18:0) | 2-Acyl-sn-glycero-3-phosphoethanolamine (n-C18:0) + H2O -> Sn-Glycero-3-phosphoethanolamine + H+ + Octadecanoate (n-C18:0) | cytosol | 3.1.1.5 | - | -
Lysophospholipase L2 (2-acylglycerophosphoethanolamine, n-C18:1) | 2-Acyl-sn-glycero-3-phosphoethanolamine (n-C18:1) + H2O -> Sn-Glycero-3-phosphoethanolamine + H+ + Octadecenoate (n-C18:1) | cytosol | - | - | -
Lysophospholipase L2 (2-acylglycerophosphoglycerol, n-C12:0) | 2-Acyl-sn-glycero-3-phosphoglycerol (n-C12:0) + H2O -> Dodecanoate (n-C12:0) + Glycerophosphoglycerol + H+ | cytosol | - | - | -
Glycerophosphodiester phosphodiesterase (Glycerophosphoglycerol) | Glycerophosphoglycerol + H2O -> Glycerol + Glycerol 3-phosphate + H+ | cytosol | 3.1.4.46 | NZ_JAHOKL010000001_1_1 or NZ_JAHOKL010000004_1_281 or NZ_JAHOKL010000011_1_1 or NZ_JAHOKL010000011_1_4 or NZ_JAHOKL010000011_1_5 or NZ_JAHOKL010000011_1_7 | -
Lysophospholipase L2 (2-acylglycerophosphoglycerol, n-C14:0) | 2-Acyl-sn-glycero-3-phosphoglycerol (n-C14:0) + H2O -> Glycerophosphoglycerol + H+ + Tetradecanoate (n-C14:0) | cytosol | - | - | -
Lysophospholipase L2 (2-acylglycerophosphoglycerol, n-C14:1) | 2-Acyl-sn-glycero-3-phosphoglycerol (n-C14:1) + H2O -> Glycerophosphoglycerol + H+ + Tetradecenoate (n-C14:1) | cytosol | - | - | -
Lysophospholipase L2 (2-acylglycerophosphoglycerol, n-C16:0) | 2-Acyl-sn-glycero-3-phosphoglycerol (n-C16:0) + H2O -> Glycerophosphoglycerol + H+ + Hexadecanoate (n-C16:0) | cytosol | - | - | -
Lysophospholipase L2 (2-acylglycerophosphoglycerol, n-C16:1) | 2-Acyl-sn-glycero-3-phosphoglycerol (n-C16:1) + H2O -> Glycerophosphoglycerol + H+ + Hexadecenoate (n-C16:1) | cytosol | - | - | -
Lysophospholipase L2 (2-acylglycerophosphoglycerol, n-C18:0) | 2-Acyl-sn-glycero-3-phosphoglycerol (n-C18:0) + H2O -> Glycerophosphoglycerol + H+ + Octadecanoate (n-C18:0) | cytosol | - | - | -
Lysophospholipase L2 (2-acylglycerophosphoglycerol, n-C18:1) | 2-Acyl-sn-glycero-3-phosphoglycerol (n-C18:1) + H2O -> Glycerophosphoglycerol + H+ + Octadecenoate (n-C18:1) | cytosol | - | - | -
Phosphatidylglycerol phosphate phosphatase (periplasm, n-C14:0) | H2O + Phosphatidylglycerophosphate (didodecanoyl, n-C12:0) -> Phosphatidylglycerol (didodecanoyl, n-C12:0) + Phosphate | periplasm | 3.1.3.27 | NZ_JAHOKL010000003_1_225 or NZ_JAHOKL010000004_1_268 | -
Cardiolipin synthase (periplasmic, n-C12:0) | 2 Phosphatidylglycerol (didodecanoyl, n-C12:0) <-> Cardiolipin (tetradodecanoyl, n-C12:0) + Glycerol | periplasm | - | - | -
Cardiolipin hydrolase (periplasm, n-C12:0) | Cardiolipin (tetradodecanoyl, n-C12:0) + H2O -> H+ + 1,2-didodecanoyl-sn-glycerol 3-phosphate + Phosphatidylglycerol (didodecanoyl, n-C12:0) | periplasm | - | - | -
Phosphatidate phosphatase (periplasmic, n-C12:0) | H2O + 1,2-didodecanoyl-sn-glycerol 3-phosphate -> 1,2-Diacyl-sn-glycerol (didodecanoyl, n-C12:0) + Phosphate | periplasm | - | NZ_JAHOKL010000003_1_225 | -
Phospholipase A1 (phosphatidate, n-C12:0) (periplasm) | H2O + 1,2-didodecanoyl-sn-glycerol 3-phosphate -> 2-dodecanoyl-sn-glycerol 3-phosphate + Dodecanoate (n-C12:0) | periplasm | 3.1.1.32 | - | -
Phospholipase A2 (phosphatidate, n-C12:0) (periplasm) | H2O + 1,2-didodecanoyl-sn-glycerol 3-phosphate -> 1-dodecanoyl-sn-glycerol 3-phosphate + Dodecanoate (n-C12:0) + H+ | periplasm | 3.1.1.4 | - | -
Lysophospholipase L1 (2-acylglycerophosphotidate, n-C12:0) (periplasm) | 1-dodecanoyl-sn-glycerol 3-phosphate + H2O -> Dodecanoate (n-C12:0) + Glycerol 3-phosphate + H+ | periplasm | 3.1.1.5 | - | -
Phospholipase A1 (phosphatidylglycerol, n-C12:0) (periplasm) | H2O + Phosphatidylglycerol (didodecanoyl, n-C12:0) -> 2-Acyl-sn-glycero-3-phosphoglycerol (n-C12:0) + Dodecanoate (n-C12:0) + H+ | periplasm | - | - | -
Phospholipase A2 (phosphatidylglycerol, n-C12:0) (periplasm) | H2O + Phosphatidylglycerol (didodecanoyl, n-C12:0) -> 1-Acyl-sn-glycero-3-phosphoglycerol (n-C12:0) + Dodecanoate (n-C12:0) + H+ | periplasm | - | - | -
Lysophospholipase L1 (2-acylglycerophosphoglycerol, n-C12:0) (periplasm) | 1-Acyl-sn-glycero-3-phosphoglycerol (n-C12:0) + H2O -> Dodecanoate (n-C12:0) + Glycerophosphoglycerol + H+ | periplasm | - | - | -
Glycerophosphodiester phosphodiesterase (Glycerophosphoglycerol) | Glycerophosphoglycerol + H2O -> Glycerol + Glycerol 3-phosphate + H+ | periplasm | 3.1.4.46 | - | -
Cardiolipin synthase (periplasmic, n-C14:0) | 2 Phosphatidylglycerol (ditetradecanoyl, n-C14:0) <-> Cardiolipin (tetratetradecanoyl, n-C14:0) + Glycerol | periplasm | - | - | -
Cardiolipin hydrolase (periplasm, n-C14:0) | Cardiolipin (tetratetradecanoyl, n-C14:0) + H2O -> H+ + 1,2-ditetradecanoyl-sn-glycerol 3-phosphate + Phosphatidylglycerol (ditetradecanoyl, n-C14:0) | periplasm | - | - | -
Phosphatidate phosphatase (periplasmic, n-C14:0) | H2O + 1,2-ditetradecanoyl-sn-glycerol 3-phosphate -> 1,2-Diacyl-sn-glycerol (ditetradecanoyl, n-C14:0) + Phosphate | periplasm | - | NZ_JAHOKL010000003_1_225 | -
Phospholipase A2 (phosphatidate, n-C14:0) (periplasm) | H2O + 1,2-ditetradecanoyl-sn-glycerol 3-phosphate -> 1-tetradecanoyl-sn-glycerol 3-phosphate + H+ + Tetradecanoate (n-C14:0) | periplasm | 3.1.1.4 | - | -
Lysophospholipase L1 (2-acylglycerophosphotidate, n-C14:0) (periplasm) | 1-tetradecanoyl-sn-glycerol 3-phosphate + H2O -> Glycerol 3-phosphate + H+ + Tetradecanoate (n-C14:0) | periplasm | 3.1.1.5 | - | -
Phospholipase A1 (phosphatidylglycerol, n-C14:0) (periplasm) | H2O + Phosphatidylglycerol (ditetradecanoyl, n-C14:0) -> 2-Acyl-sn-glycero-3-phosphoglycerol (n-C14:0) + H+ + Tetradecanoate (n-C14:0) | periplasm | - | - | -
Phospholipase A2 (phosphatidylglycerol, n-C14:0) (periplasm) | H2O + Phosphatidylglycerol (ditetradecanoyl, n-C14:0) -> 1-Acyl-sn-glycero-3-phosphoglycerol (n-C14:0) + H+ + Tetradecanoate (n-C14:0) | periplasm | - | - | -
Lysophospholipase L1 (2-acylglycerophosphoglycerol, n-C14:0) (periplasm) | 1-Acyl-sn-glycero-3-phosphoglycerol (n-C14:0) + H2O -> Glycerophosphoglycerol + H+ + Tetradecanoate (n-C14:0) | periplasm | - | - | -
Cardiolipin synthase (periplasmic, n-C14:1) | 2 Phosphatidylglycerol (ditetradec-7-enoyl, n-C14:1) <-> Cardiolipin (tetratetradec-7-enoyl, n-C14:1) + Glycerol | periplasm | - | - | -
Cardiolipin hydrolase (periplasm, n-C14:1) | Cardiolipin (tetratetradec-7-enoyl, n-C14:1) + H2O -> H+ + 1,2-ditetradec-7-enoyl-sn-glycerol 3-phosphate + Phosphatidylglycerol (ditetradec-7-enoyl, n-C14:1) | periplasm | - | - | -
Phosphatidate phosphatase (periplasmic, n-C14:1) | H2O + 1,2-ditetradec-7-enoyl-sn-glycerol 3-phosphate -> 1,2-Diacyl-sn-glycerol (ditetradec-7-enoyl, n-C14:1) + Phosphate | periplasm | - | NZ_JAHOKL010000003_1_225 | -
Phospholipase A2 (phosphatidate, n-C14:1) (periplasm) | H2O + 1,2-ditetradec-7-enoyl-sn-glycerol 3-phosphate -> 1-tetradec-7-enoyl-sn-glycerol 3-phosphate + H+ + Tetradecenoate (n-C14:1) | periplasm | 3.1.1.4 | - | -
Lysophospholipase L1 (2-acylglycerophosphotidate, n-C14:1) (periplasm) | 1-tetradec-7-enoyl-sn-glycerol 3-phosphate + H2O -> Glycerol 3-phosphate + H+ + Tetradecenoate (n-C14:1) | periplasm | 3.1.1.5 | - | -
Phospholipase A1 (phosphatidylglycerol, n-C14:1) (periplasm) | H2O + Phosphatidylglycerol (ditetradec-7-enoyl, n-C14:1) -> 2-Acyl-sn-glycero-3-phosphoglycerol (n-C14:1) + H+ + Tetradecenoate (n-C14:1) | periplasm | - | - | -
Phospholipase A2 (phosphatidylglycerol, n-C14:1) (periplasm) | H2O + Phosphatidylglycerol (ditetradec-7-enoyl, n-C14:1) -> 1-Acyl-sn-glycero-3-phosphoglycerol (n-C14:1) + H+ + Tetradecenoate (n-C14:1) | periplasm | - | - | -
Lysophospholipase L1 (2-acylglycerophosphoglycerol, n-C14:1) (periplasm) | 1-Acyl-sn-glycero-3-phosphoglycerol (n-C14:1) + H2O -> Glycerophosphoglycerol + H+ + Tetradecenoate (n-C14:1) | periplasm | - | - | -
Cardiolipin synthase (periplasmic, n-C16:0) | 2 Phosphatidylglycerol (dihexadecanoyl, n-C16:0) <-> Cardiolipin (tetrahexadecanoyl, n-C16:0) + Glycerol | periplasm | - | - | -
Cardiolipin hydrolase (periplasm, n-C16:0) | Cardiolipin (tetrahexadecanoyl, n-C16:0) + H2O -> H+ + 1,2-dihexadecanoyl-sn-glycerol 3-phosphate + Phosphatidylglycerol (dihexadecanoyl, n-C16:0) | periplasm | - | - | -
Phosphatidate phosphatase (periplasmic, n-C16:0) | H2O + 1,2-dihexadecanoyl-sn-glycerol 3-phosphate -> 1,2-Diacyl-sn-glycerol (dihexadecanoyl, n-C16:0) + Phosphate | periplasm | 3.1.3.4 | NZ_JAHOKL010000003_1_225 | -
Phospholipase A1 (phosphatidylglycerol, n-C16:0) (periplasm) | H2O + Phosphatidylglycerol (dihexadecanoyl, n-C16:0) -> 2-Acyl-sn-glycero-3-phosphoglycerol (n-C16:0) + H+ + Hexadecanoate (n-C16:0) | periplasm | - | - | -
Phospholipase A2 (phosphatidylglycerol, n-C16:0) (periplasm) | H2O + Phosphatidylglycerol (dihexadecanoyl, n-C16:0) -> 1-Acyl-sn-glycero-3-phosphoglycerol (n-C16:0) + H+ + Hexadecanoate (n-C16:0) | periplasm | - | - | -
Lysophospholipase L1 (2-acylglycerophosphoglycerol, n-C16:0) (periplasm) | 1-Acyl-sn-glycero-3-phosphoglycerol (n-C16:0) + H2O -> Glycerophosphoglycerol + H+ + Hexadecanoate (n-C16:0) | periplasm | - | - | -
Cardiolipin synthase (periplasmic, n-C16:1) | 2 Phosphatidylglycerol (dihexadec-9-enoyl, n-C16:1) <-> Cardiolipin (tetrahexadec-9-enoyl, n-C16:1) + Glycerol | periplasm | - | - | -
Cardiolipin hydrolase (periplasm, n-C16:1) | Cardiolipin (tetrahexadec-9-enoyl, n-C16:1) + H2O -> H+ + 1,2-dihexadec-9-enoyl-sn-glycerol 3-phosphate + Phosphatidylglycerol (dihexadec-9-enoyl, n-C16:1) | periplasm | - | - | -
Phosphatidate phosphatase (periplasmic, n-C16:1) | H2O + 1,2-dihexadec-9-enoyl-sn-glycerol 3-phosphate -> 1,2-Diacyl-sn-glycerol (dihexadec-9-enoyl, n-C16:1) + Phosphate | periplasm | - | NZ_JAHOKL010000003_1_225 | -
Phospholipase A1 (phosphatidate, n-C16:1) (periplasm) | H2O + 1,2-dihexadec-9-enoyl-sn-glycerol 3-phosphate -> 2-hexadec-9-enoyl-sn-glycerol 3-phosphate + Hexadecenoate (n-C16:1) | periplasm | - | - | -
Phospholipase A2 (phosphatidate, n-C16:1) (periplasm) | H2O + 1,2-dihexadec-9-enoyl-sn-glycerol 3-phosphate -> 1-hexadec-9-enoyl-sn-glycerol 3-phosphate + H+ + Hexadecenoate (n-C16:1) | periplasm | - | - | -
Lysophospholipase L1 (2-acylglycerophosphotidate, n-C16:1) (periplasm) | 1-hexadec-9-enoyl-sn-glycerol 3-phosphate + H2O -> Glycerol 3-phosphate + H+ + Hexadecenoate (n-C16:1) | periplasm | - | - | -
Phospholipase A1 (phosphatidylglycerol, n-C16:1) (periplasm) | H2O + Phosphatidylglycerol (dihexadec-9-enoyl, n-C16:1) -> 2-Acyl-sn-glycero-3-phosphoglycerol (n-C16:1) + H+ + Hexadecenoate (n-C16:1) | periplasm | - | - | -
Phospholipase A2 (phosphatidylglycerol, n-C16:1) (periplasm) | H2O + Phosphatidylglycerol (dihexadec-9-enoyl, n-C16:1) -> 1-Acyl-sn-glycero-3-phosphoglycerol (n-C16:1) + H+ + Hexadecenoate (n-C16:1) | periplasm | - | - | -
Lysophospholipase L1 (2-acylglycerophosphoglycerol, n-C16:1) (periplasm) | 1-Acyl-sn-glycero-3-phosphoglycerol (n-C16:1) + H2O -> Glycerophosphoglycerol + H+ + Hexadecenoate (n-C16:1) | periplasm | - | - | -
Cardiolipin synthase (periplasmic, n-C18:0) | 2 Phosphatidylglycerol (dioctadecanoyl, n-C18:0) <-> Cardiolipin (tetraoctadecanoyl, n-C18:0) + Glycerol | periplasm | - | - | -
Cardiolipin hydrolase (periplasm, n-C18:0) | Cardiolipin (tetraoctadecanoyl, n-C18:0) + H2O -> H+ + 1,2-dioctadecanoyl-sn-glycerol 3-phosphate + Phosphatidylglycerol (dioctadecanoyl, n-C18:0) | periplasm | - | - | -
Phosphatidate phosphatase (periplasmic, n-C18:0) | H2O + 1,2-dioctadecanoyl-sn-glycerol 3-phosphate -> 1,2-Diacyl-sn-glycerol (dioctadecanoyl, n-C18:0) + Phosphate | periplasm | - | NZ_JAHOKL010000003_1_225 | -
Phospholipase A2 (phosphatidate, n-C18:0) (periplasm) | H2O + 1,2-dioctadecanoyl-sn-glycerol 3-phosphate -> 1-octadecanoyl-sn-glycerol 3-phosphate + H+ + Octadecanoate (n-C18:0) | periplasm | 3.1.1.4 | - | -
Lysophospholipase L1 (2-acylglycerophosphotidate, n-C18:0) (periplasm) | 1-octadecanoyl-sn-glycerol 3-phosphate + H2O -> Glycerol 3-phosphate + H+ + Octadecanoate (n-C18:0) | periplasm | 3.1.1.5 | - | -
Phospholipase A1 (phosphatidylglycerol, n-C18:0) (periplasm) | H2O + Phosphatidylglycerol (dioctadecanoyl, n-C18:0) -> 2-Acyl-sn-glycero-3-phosphoglycerol (n-C18:0) + H+ + Octadecanoate (n-C18:0) | periplasm | - | - | -
Phospholipase A2 (phosphatidylglycerol, n-C18:0) (periplasm) | H2O + Phosphatidylglycerol (dioctadecanoyl, n-C18:0) -> 1-Acyl-sn-glycero-3-phosphoglycerol (n-C18:0) + H+ + Octadecanoate (n-C18:0) | periplasm | - | - | -
Lysophospholipase L1 (2-acylglycerophosphoglycerol, n-C18:0) (periplasm) | 1-Acyl-sn-glycero-3-phosphoglycerol (n-C18:0) + H2O -> Glycerophosphoglycerol + H+ + Octadecanoate (n-C18:0) | periplasm | - | - | -
Cardiolipin synthase (periplasmic, n-C18:1) | 2 Phosphatidylglycerol (dioctadec-11-enoyl, n-C18:1) <-> Cardiolipin (tetraoctadec-11-enoyl, n-C18:1) + Glycerol | periplasm | - | - | -
Cardiolipin hydrolase (periplasm, n-C18:1) | Cardiolipin (tetraoctadec-11-enoyl, n-C18:1) + H2O -> H+ + 1,2-dioctadec-11-enoyl-sn-glycerol 3-phosphate + Phosphatidylglycerol (dioctadec-11-enoyl, n-C18:1) | periplasm | - | - | -
Phosphatidate phosphatase (periplasmic, n-C18:1) | H2O + 1,2-dioctadec-11-enoyl-sn-glycerol 3-phosphate -> 1,2-Diacyl-sn-glycerol (dioctadec-11-enoyl, n-C18:1) + Phosphate | periplasm | - | NZ_JAHOKL010000003_1_225 | -
Phospholipase A2 (phosphatidate, n-C18:1) (periplasm) | H2O + 1,2-dioctadec-11-enoyl-sn-glycerol 3-phosphate -> 1-octadec-11-enoyl-sn-glycerol 3-phosphate + H+ + Octadecenoate (n-C18:1) | periplasm | - | - | -
Lysophospholipase L1 (2-acylglycerophosphotidate, n-C18:1) (periplasm) | 1-octadec-11-enoyl-sn-glycerol 3-phosphate + H2O -> Glycerol 3-phosphate + H+ + Octadecenoate (n-C18:1) | periplasm | - | - | -
Phospholipase A1 (phosphatidylglycerol, n-C18:1) (periplasm) | H2O + Phosphatidylglycerol (dioctadec-11-enoyl, n-C18:1) -> 2-Acyl-sn-glycero-3-phosphoglycerol (n-C18:1) + H+ + Octadecenoate (n-C18:1) | periplasm | - | - | -
Phospholipase A2 (phosphatidylglycerol, n-C18:1) (periplasm) | H2O + Phosphatidylglycerol (dioctadec-11-enoyl, n-C18:1) -> 1-Acyl-sn-glycero-3-phosphoglycerol (n-C18:1) + H+ + Octadecenoate (n-C18:1) | periplasm | - | - | -
Lysophospholipase L1 (2-acylglycerophosphoglycerol, n-C18:1) (periplasm) | 1-Acyl-sn-glycero-3-phosphoglycerol (n-C18:1) + H2O -> Glycerophosphoglycerol + H+ + Octadecenoate (n-C18:1) | periplasm | - | - | -
Phosphatidylglycerol phosphate phosphatase (periplasm, n-C14:0) | H2O + Phosphatidylglycerophosphate (ditetradecanoyl, n-C14:0) -> Phosphatidylglycerol (ditetradecanoyl, n-C14:0) + Phosphate | periplasm | - | NZ_JAHOKL010000003_1_225 or NZ_JAHOKL010000004_1_268 | -
Phosphatidylglycerol phosphate phosphatase (periplasm, n-C14:1) | H2O + Phosphatidylglycerophosphate (ditetradec-7-enoyl, n-C14:1) -> Phosphatidylglycerol (ditetradec-7-enoyl, n-C14:1) + Phosphate | periplasm | - | NZ_JAHOKL010000003_1_225 or NZ_JAHOKL010000004_1_268 | -
Phosphatidylglycerol phosphate phosphatase (periplasm, n-C16:0) | H2O + Phosphatidylglycerophosphate (dihexadecanoyl, n-C16:0) -> Phosphatidylglycerol (dihexadecanoyl, n-C16:0) + Phosphate | periplasm | 3.1.3.27 | NZ_JAHOKL010000003_1_225 or NZ_JAHOKL010000004_1_268 | -
Phosphatidylglycerol phosphate phosphatase (periplasm, n-C16:1) | H2O + Phosphatidylglycerophosphate (dihexadec-9-enoyl, n-C16:1) -> Phosphatidylglycerol (dihexadec-9-enoyl, n-C16:1) + Phosphate | periplasm | 3.1.3.27 | NZ_JAHOKL010000003_1_225 or NZ_JAHOKL010000004_1_268 | -
Phosphatidylglycerol phosphate phosphatase (periplasm, n-C18:0) | H2O + Phosphatidylglycerophosphate (dioctadecanoyl, n-C18:0) -> Phosphatidylglycerol (dioctadecanoyl, n-C18:0) + Phosphate | periplasm | 3.1.3.27 | NZ_JAHOKL010000003_1_225 or NZ_JAHOKL010000004_1_268 | -
Phosphatidylglycerol phosphate phosphatase (periplasm, n-C18:1) | H2O + Phosphatidylglycerophosphate (dioctadec-11-enoyl, n-C18:1) -> Phosphatidylglycerol (dioctadec-11-enoyl, n-C18:1) + Phosphate | periplasm | 3.1.3.27 | NZ_JAHOKL010000003_1_225 or NZ_JAHOKL010000004_1_268 | -
Phospholipase A1 (phosphatidylethanolamine, n-C12:0) (periplasm) | H2O + Phosphatidylethanolamine (didodecanoyl, n-C12:0) -> 2-Acyl-sn-glycero-3-phosphoethanolamine (n-C12:0) + Dodecanoate (n-C12:0) + H+ | periplasm | - | - | -
Phospholipase A1 (phosphatidylethanolamine, n-C14:0) (periplasm) | H2O + Phosphatidylethanolamine (ditetradecanoyl, n-C14:0) -> 2-Acyl-sn-glycero-3-phosphoethanolamine (n-C14:0) + H+ + Tetradecanoate (n-C14:0) | periplasm | - | - | -
Phospholipase A1 (phosphatidylethanolamine, n-C14:1) (periplasm) | H2O + Phosphatidylethanolamine (ditetradec-7-enoyl, n-C14:1) -> 2-Acyl-sn-glycero-3-phosphoethanolamine (n-C14:1) + H+ + Tetradecenoate (n-C14:1) | periplasm | - | - | -
Phospholipase A1 (phosphatidylethanolamine, n-C16:0) (periplasm) | H2O + Phosphatidylethanolamine (dihexadecanoyl, n-C16:0) -> 2-Acyl-sn-glycero-3-phosphoethanolamine (n-C16:0) + H+ + Hexadecanoate (n-C16:0) | periplasm | 3.1.1.32 | - | -
Phospholipase A1 (phosphatidylethanolamine, n-C16:1) (periplasm) | H2O + Phosphatidylethanolamine (dihexadec-9enoyl, n-C16:1) -> 2-Acyl-sn-glycero-3-phosphoethanolamine (n-C16:1) + H+ + Hexadecenoate (n-C16:1) | periplasm | - | - | -
Phospholipase A1 (phosphatidylethanolamine, n-C18:0) (periplasm) | H2O + Phosphatidylethanolamine (dioctadecanoyl, n-C18:0) -> 2-Acyl-sn-glycero-3-phosphoethanolamine (n-C18:0) + H+ + Octadecanoate (n-C18:0) | periplasm | 3.1.1.32 | - | -
Phospholipase A1 (phosphatidylethanolamine, n-C18:1) (periplasm) | H2O + Phosphatidylethanolamine (dioctadec-11-enoyl, n-C18:1) -> 2-Acyl-sn-glycero-3-phosphoethanolamine (n-C18:1) + H+ + Octadecenoate (n-C18:1) | periplasm | - | - | -
Phospholipase A2 (phosphatidylethanolamine, n-C12:0) (periplasm) | H2O + Phosphatidylethanolamine (didodecanoyl, n-C12:0) -> 1-Acyl-sn-glycero-3-phosphoethanolamine (n-C12:0) + Dodecanoate (n-C12:0) + H+ | periplasm | - | - | -
Lysophospholipase L1 (2-acylglycerophosphoethanolamine, n-C12:0) (periplasm) | 1-Acyl-sn-glycero-3-phosphoethanolamine (n-C12:0) + H2O -> Dodecanoate (n-C12:0) + Sn-Glycero-3-phosphoethanolamine + H+ | periplasm | - | - | -
Glycerophosphodiester phosphodiesterase (Glycerophosphoethanolamine) | Sn-Glycero-3-phosphoethanolamine + H2O -> Ethanolamine + Glycerol 3-phosphate + H+ | periplasm | 3.1.4.46 | - | -
Phospholipase A2 (phosphatidylethanolamine, n-C14:0) (periplasm) | H2O + Phosphatidylethanolamine (ditetradecanoyl, n-C14:0) -> 1-Acyl-sn-glycero-3-phosphoethanolamine (n-C14:0) + H+ + Tetradecanoate (n-C14:0) | periplasm | - | - | -
Lysophospholipase L1 (2-acylglycerophosphoethanolamine, n-C14:0) (periplasm) | 1-Acyl-sn-glycero-3-phosphoethanolamine (n-C14:0) + H2O -> Sn-Glycero-3-phosphoethanolamine + H+ + Tetradecanoate (n-C14:0) | periplasm | - | - | -
Phospholipase A2 (phosphatidylethanolamine, n-C14:1) (periplasm) | H2O + Phosphatidylethanolamine (ditetradec-7-enoyl, n-C14:1) -> 1-Acyl-sn-glycero-3-phosphoethanolamine (n-C14:1) + H+ + Tetradecenoate (n-C14:1) | periplasm | - | - | -
Lysophospholipase L1 (2-acylglycerophosphoethanolamine, n-C14:1) (periplasm) | 1-Acyl-sn-glycero-3-phosphoethanolamine (n-C14:1) + H2O -> Sn-Glycero-3-phosphoethanolamine + H+ + Tetradecenoate (n-C14:1) | periplasm | - | - | -
Phospholipase A2 (phosphatidylethanolamine, n-C16:0) (periplasm) | H2O + Phosphatidylethanolamine (dihexadecanoyl, n-C16:0) -> 1-Acyl-sn-glycero-3-phosphoethanolamine (n-C16:0) + H+ + Hexadecanoate (n-C16:0) | periplasm | - | - | -
Lysophospholipase L1 (2-acylglycerophosphoethanolamine, n-C16:0) (periplasm) | 1-Acyl-sn-glycero-3-phosphoethanolamine (n-C16:0) + H2O -> Sn-Glycero-3-phosphoethanolamine + H+ + Hexadecanoate (n-C16:0) | periplasm | - | - | -
Phospholipase A2 (phosphatidylethanolamine, n-C18:0) (periplasm) | H2O + Phosphatidylethanolamine (dioctadecanoyl, n-C18:0) -> 1-Acyl-sn-glycero-3-phosphoethanolamine (n-C18:0) + H+ + Octadecanoate (n-C18:0) | periplasm | - | - | -
Lysophospholipase L1 (2-acylglycerophosphoethanolamine, n-C18:0) (periplasm) | 1-Acyl-sn-glycero-3-phosphoethanolamine (n-C18:0) + H2O -> Sn-Glycero-3-phosphoethanolamine + H+ + Octadecanoate (n-C18:0) | periplasm | - | - | -